One subsystem of Genome-scale model of Yarrowia lipolytica W29 (yhong075-sketch/iyali26_gem), a genome-scale metabolic model of Yarrowia lipolytica: 5 reactions and 4 genes.

reaction | equation | compartment | EC | gene rule | PMID
galactokinase | ATP + D-galactose → 2 H+_p+1 + ADP + alpha-D-galactose 1-phosphate | cytoplasm | 2.7.1.6 | YALI1_C18258g [YALI1C18258g] | -
galactose-1-phosphate uridylyltransferase | 2 H+_p+1 + UTP + alpha-D-galactose 1-phosphate → diphosphate + UDP-D-galactose | cytoplasm | 2.7.7.10, 2.7.7.64, 2.7.7.9 | YALI1_F31405g [YALI1F31405g] | -
UDPglucose 4-epimerase | UDP-D-glucose + 2 H+_p+1 ⇌ UDP-D-galactose | cytoplasm | 5.1.3.2 | COBRAProtein655 [YALI1E31754g] | -
UDPglucose--hexose-1-phosphate uridylyltransferase | UDP-D-glucose + alpha-D-galactose 1-phosphate + 4 H+_p+1 ⇌ UDP-D-galactose + D-glucose 1-phosphate | cytoplasm | 2.7.7.12 | YALI1_F31405g [YALI1F31405g] | -
UTP-glucose-1-phosphate uridylyltransferase | UTP + D-glucose 1-phosphate ⇌ 2 H+_p+1 + UDP-D-glucose + diphosphate | cytoplasm | 2.7.7.9 | YALI1_A02775g [YALI1A02775g] | -

Genes: YALI1_C18258g, YALI1_F31405g, COBRAProtein655, YALI1_A02775g

Subsystem: Galactose metabolism